Pyrimidine synthesis in Streptococcus agalactiae GB00112
Subsystem of AGORA2 Streptococcus agalactiae GB00112, a genome-scale metabolic model of Streptococcus agalactiae GB00112, version 2.01. It holds 22 reactions and 19 genes.

reaction | equation | compartment | EC | gene rule | PMID
CBPS: Carbamoyl-Phosphate Synthase (Glutamine-Hydrolysing) | 2 ATP + L-glutamine + H2O + Bicarbonate → 2 ADP + Carbamoyl phosphate + L-glutamate + 2 H+ + phosphate | cytosol | 6.3.5.5 | 1178526.3.1100_4.peg or 1178526.3.1101_1.peg or 1178526.3.1978_1.peg or 1178526.3.1979_4.peg | -
ASPCT: aspartate carbamoyltransferase | L-aspartate + Carbamoyl phosphate → N-Carbamoyl-L-aspartate + H+ + phosphate | cytosol | 2.1.3.2 | 1178526.3.1099_5.peg | -
DHORTS: Dihydroorotase | (S)-dihydroorotate + H2O ⇌ N-Carbamoyl-L-aspartate + H+ | cytosol | 3.5.2.3 | 1178526.3.1098_6.peg | -
CTPS2: CTP Synthase (Glutamine) | ATP + L-glutamine + H2O + UTP → ADP + CTP + L-glutamate + 2 H+ + phosphate | cytosol | 6.3.4.2 | 1178526.3.671_19.peg | -
DHORDfum: Fumarate dependent DHORD | (S)-dihydroorotate + Fumarate → Orotate + Succinate | cytosol | 1.3.98.1 | 1178526.3.1447_9.peg | -
OROTPT: Orotidine-5-phosphate pyrophosphate phosphoribosyltransferase | Orotate + 5-Phospho-alpha-D-ribose 1-diphosphate → Orotidine 5-phosphate + Diphosphate | cytosol | 2.4.2.10 | 1178526.3.1097_13.peg | -
OMPDC: Orotidine-5-Phosphate Decarboxylase | H+ + Orotidine 5-phosphate → CO2 + UMP | cytosol | 4.1.1.23 | 1178526.3.1096_14.peg | -
URIK1: Uridine Kinase (ATP:Uridine) | ATP + Uridine → ADP + H+ + UMP | cytosol | 2.7.1.213, 2.7.1.48 | GB112_RS117555 or WP_001227819.1 | -
URIK10: cytidine kinase (dCTP:Cytidine) | Cytidine + dCTP → CMP + dCDP + H+ | cytosol | 2.7.1.48 | GB112_RS117555 | -
URIK11: cytidine kinase (dUTP:Cytidine) | Cytidine + dUTP → CMP + dUDP + H+ | cytosol | 2.7.1.48 | GB112_RS117555 | -
URIK12: cytidine kinase (dATP:Cytidine) | Cytidine + dATP → CMP + dADP + H+ | cytosol | 2.7.1.48 | GB112_RS117555 | -
URIK13: cytidine kinase (dGTP:Cytidine) | Cytidine + dGTP → CMP + dGDP + H+ | cytosol | 2.7.1.48 | GB112_RS117555 | -
URIK14: cytidine kinase (dTTP:Cytidine) | Cytidine + dTTP → CMP + dTDP + H+ | cytosol | 2.7.1.48 | GB112_RS117555 | -
URIK2: uridine kinase (GTP:Uridine) | GTP + Uridine → GDP + H+ + UMP | cytosol | 2.7.1.48 | GB112_RS117555 or WP_001227819.1 | -
URIK3: uridine kinase (ITP:Uridine) | ITP(3-) + Uridine → H+ + IDP(3-) + UMP | cytosol | 2.7.1.48 | GB112_RS117555 or WP_001227819.1 | -
URIK4: uridine kinase (UTP:Uridine) | Uridine + UTP → H+ + UDP + UMP | cytosol | 2.7.1.48 | GB112_RS117555 | -
URIK5: uridine kinase (dCTP:Uridine) | dCTP + Uridine → dCDP + H+ + UMP | cytosol | 2.7.1.48 | GB112_RS117555 | -
URIK6: uridine kinase (dUTP:Uridine) | dUTP + Uridine → dUDP + H+ + UMP | cytosol | 2.7.1.48 | GB112_RS117555 | -
URIK7: uridine kinase (dATP:Uridine) | dATP + Uridine → dADP + H+ + UMP | cytosol | 2.7.1.48 | GB112_RS117555 | -
URIK8: uridine kinase (dGTP:Uridine) | dGTP + Uridine → dGDP + H+ + UMP | cytosol | 2.7.1.48 | GB112_RS117555 | -
URIK9: uridine kinase (dTTP:Uridine) | dTTP + Uridine → dTDP + H+ + UMP | cytosol | 2.7.1.48 | GB112_RS117555 | -
YUMPS: yUMP synthetase | alpha-D-Ribose 5-phosphate + uracil ⇌ H2O + Pseudouridine 5-phosphate | cytosol | 4.2.1.70 | (GB112_RS117225 and GB112_RS115060) or ((GB112_RS115775 or GB112_RS117675) and (GB112_RS111525 or WP_001222207.1) and unknown genes and GB112_RS110995) | -

Genes: 1178526.3.1099_5.peg, 1178526.3.1100_4.peg, 1178526.3.1101_1.peg, 1178526.3.1978_1.peg, 1178526.3.1979_4.peg, 1178526.3.671_19.peg, 1178526.3.1447_9.peg, 1178526.3.1098_6.peg, 1178526.3.1096_14.peg, 1178526.3.1097_13.peg, GB112_RS117555, WP_001227819.1, GB112_RS117225, GB112_RS115060, GB112_RS115775, GB112_RS117675, GB112_RS111525, WP_001222207.1, GB112_RS110995